CP022562 (sDiegoMart/coralme): Folate Metabolism
Organism: an organism or community that the file does not name
9 reactions and 15 genes.
The model file names no subsystems; reactions are grouped by the subsystem or pathway that their identifiers have in BiGG, VMH, KEGG or MetaCyc, so a group may be only a fragment of its pathway.

- H2O + NAD+ + Glycolaldehyde => 2 H+ + NADH + Glycolate in the cytosol. Glycolaldehyde dehydrogenase (EC 1.2.1.21, 1.2.1.-), encoded by G_PA14_11810 or G_PA14_11810. Rhea 20001, 20002; KEGG R01333; MetaNetX MNXR100060.
- ATP + 2 Amino 4 hydroxy 6 hydroxymethyl 7 8 dihydropteridine => H+ + AMP + 2 Amino 4 hydroxy 6 hydroxymethyl 7 8 dihydropteridine diphosphate in the cytosol. 2-amino-4-hydroxy-6-hydroxymethyldihydropteridine diphosphokinase (EC 2.7.6.3), encoded by G_PA14_62570 or G_PA14_07600. MetaNetX MNXR138523.
- 4-Aminobenzoate + 2 Amino 4 hydroxy 6 hydroxymethyl 7 8 dihydropteridine diphosphate => Diphosphate + Dihydropteroate in the cytosol. Dihydropteroate synthase (EC 2.5.1.15), encoded by G_PA14_62850. MetaNetX MNXR143108.
- 10-Formyltetrahydrofolate + H2O => H+ + Formate + 5,6,7,8-Tetrahydrofolate in the cytosol. Formyltetrahydrofolate deformylase (EC 3.5.1.10), encoded by G_PA14_56060 or G_PA14_71530. Rhea 19833, 19834; KEGG R00944; MetaNetX MNXR99669.
- NAD+ + Glycine + 5,6,7,8-Tetrahydrofolate => Ammonium + NADH + CO2 + 5,10-Methylenetetrahydrofolate in the cytosol. Glycine Cleavage System (EC 1.4.4.2, 1.8.1.4, 2.1.2.10), encoded by (G_PA14_68860 and G_PA14_68850 and G_PA14_68870 and G_PA14_43970) or (G_PA14_32985 and G_PA14_33000 and G_PA14_33040 and G_PA14_43970). Rhea 27758, 27759; KEGG R01221; MetaNetX MNXR100330.
- 2 H+ + NADPH + 5,10-Methylenetetrahydrofolate => NADP+ + 5-Methyltetrahydrofolate in the cytosol. 5 10 methylenetetrahydrofolatereductase  NADPH (EC 1.5.1.20), encoded by G_PA14_05590. Rhea 19817, 19818; KEGG R01224; MetaNetX MNXR101752.
- NADP+ + 5,10-Methylenetetrahydrofolate <=> NADPH + 5,10-Methenyltetrahydrofolate in the cytosol. Methylenetetrahydrofolate dehydrogenase (NADP) (EC 1.5.1.5, 3.5.4.9), encoded by G_PA14_41350. Rhea 22812, 22813; KEGG R01220; MetaNetX MNXR101749.
- H2O + 5,10-Methenyltetrahydrofolate <=> 10-Formyltetrahydrofolate + H+ in the cytosol. Methenyltetrahydrofolate cyclohydrolase (EC 1.5.1.15, 3.5.4.9, 1.5.1.5), encoded by G_PA14_41350. Rhea 23700, 23701; KEGG R01655; MetaNetX MNXR101748.
- 2 H+ + NADH + 5,10-Methylenetetrahydrofolate => NAD+ + 5-Methyltetrahydrofolate in the cytosol. 5,10-methylenetetrahydrofolate reductase (NADH) (EC 1.5.1.20), encoded by G_PA14_05590. Rhea 19821, 19822; KEGG R07168; MetaNetX MNXR101751.